# DNA replication - Halanaeroarchaeum sulfurireducens M27-SA2
KEGG pathway hsf03030
Organism: Halanaeroarchaeum sulfurireducens M27-SA2 (Prokaryotes > Archaea > Methanobacteriota > Halanaeroarchaeum)
Projected from a reference pathway through KEGG orthologs, so not all of it need apply to this organism.
Class: Genetic Information Processing > Replication and repair

[Genes]
  HLASA_1839: DNA primase [K02316; EC 2.7.7.101]
  rnhA (HLASA_0581): ribonuclease H [K03469; EC 3.1.26.4]
  rnhB (HLASA_0185): ribonuclease HII [K03470; EC 3.1.26.4]
  ligA (HLASA_2188): DNA ligase (NAD+) [K01972; EC 6.5.1.2]
  polB (HLASA_0766): DNA-directed DNA polymerase
  HLASA_0873: DNA polymerase I [K02319; EC 2.7.7.7]
  HLASA_0005: DNA polymerase II small subunit [K02323; EC 2.7.7.7]
  polA (HLASA_0050): DNA polymerase II large subunit [K02322; EC 2.7.7.7]
  mcm (HLASA_0131): ATP-dependent DNA helicase (intein-containing) [K10726; EC 5.6.2.3]
  HLASA_1421: DNA primase small subunit [K02683; EC 2.7.7.102]
  HLASA_2107: DNA primase large subunit [K18882]
  HLASA_0471: replication factor
  HLASA_2104: DNA polymerase sliding clamp [K04802]
  rfc1 (HLASA_2085): replication factor [K04801]
